bin_026 (David-Lee86/min-com-choc): L-arginine biosynthesis III (via N-acetyl-L-citrulline)
Organism: an organism or community that the file does not name
9 reactions and 16 genes.

reaction | equation | compartment | EC | gene rule | PMID
ACETYLORNTRANSAM-RXN: N2-Acetyl-L-ornithine:2-oxoglutarate aminotransferase | N-acetyl-L-ornithine + 2-oxoglutarate ⇌ L-glutamate + N-acetyl-L-glutamate 5-semialdehyde | cytosol | - | bin_026_contig331_22899_24329_- | -
N-ACETYLTRANSFER-RXN: Acetyl-CoA:L-glutamate N-acetyltransferase | L-glutamate + acetyl-CoA → H+ + N-acetyl-L-glutamate + CoA | cytosol | - | (bin_026_contig327_17354_17752_+) or (bin_026_contig420_8291_9664_-) or (bin_026_contig420_10132_10500_-) or (bin_026_contig420_9726_10157_-) or (bin_026_contig327_18076_18522_+) | -
ACETYLGLUTKIN-RXN: ATP:N-acetyl-L-glutamate 5-phosphotransferase | N-acetyl-L-glutamate + ATP → N-acetylglutamyl-phosphate + ADP | cytosol | - | (bin_026_contig420_9726_10157_-) or (bin_026_contig420_10132_10500_-) | -
N-ACETYLGLUTPREDUCT-RXN: N-Acetyl-L-glutamate-5-semialdehyde:NADP+ 5-oxidoreductase | H+ + N-acetylglutamyl-phosphate + NADPH → N-acetyl-L-glutamate 5-semialdehyde + NADP+ + phosphate | cytosol | - | (bin_026_contig420_11113_11541_-) or (bin_026_contig420_10538_11092_-) | -
CARBPSYN-RXN: Carbon-dioxide:L-glutamine amido-ligase (ADP-forming, | 2 ATP + L-glutamine + hydrogencarbonate + H2O → L-glutamate + carbamoyl phosphate + 2 ADP + phosphate + 2 H+ | cytosol | - | bin_026_contig28_15535_15828_- | -
2.1.3.9-RXN: carbamoyl-phosphate:N2-acetyl-L-ornithine carbamoyltransferase | N-acetyl-L-ornithine + carbamoyl phosphate → H+ + N-acetyl-L-citrulline + phosphate | cytosol | - | (bin_026_contig310_10472_10693_+) or (bin_026_contig21_4783_4998_+) or (bin_026_contig310_10690_11478_+) | -
RXN-7933: N-acetyl-L-citrulline amidohydrolase | N-acetyl-L-citrulline + H2O → L-citrulline + acetate | cytosol | - | (bin_026_contig420_11744_12250_+) or (bin_026_contig420_12350_12517_+) | -
ARGSUCCINSYN-RXN: L-Citrulline:L-aspartate ligase (AMP-forming) | L-aspartate + L-citrulline + ATP → H+ + L-arginino-succinate + diphosphate + AMP | cytosol | - | (bin_026_contig315_12817_14133_-) or (bin_026_contig314_8846_10033_+) | -
ARGSUCCINLYA-RXN: N-(L-Argininosuccinate) arginie-lyase | L-arginino-succinate → L-arginine + fumarate | cytosol | - | bin_026_contig420_8291_9664_- | -

Genes: bin_026_contig331_22899_24329_-, bin_026_contig327_17354_17752_+, bin_026_contig420_8291_9664_-, bin_026_contig420_10132_10500_-, bin_026_contig420_9726_10157_-, bin_026_contig327_18076_18522_+, bin_026_contig315_12817_14133_-, bin_026_contig314_8846_10033_+, bin_026_contig28_15535_15828_-, bin_026_contig310_10472_10693_+, bin_026_contig21_4783_4998_+, bin_026_contig310_10690_11478_+, bin_026_contig420_11744_12250_+, bin_026_contig420_12350_12517_+, bin_026_contig420_11113_11541_-, bin_026_contig420_10538_11092_-